One subsystem of filtered-Reactions.tbl (DriesClose/Validation-PaRMMoSaHN), a genome-scale metabolic model of an organism or community that the file does not name: 18 reactions and 11 genes.

1. (S)-malate:NAD+ oxidoreductase (decarboxylating), EC 1.1.1.38
   NAD + L-Malate → CO2 + Pyruvate + NADH  (cytosol)
   Genes: MAHDIM_05675

2. oxaloacetate carboxy-lyase (pyruvate-forming), EC 1.1.1.38
   H+ + Oxaloacetate → CO2 + Pyruvate  (cytosol)
   Genes: MAHDIM_03765

3. 2-phospho-D-glycerate hydro-lyase (phosphoenolpyruvate-forming), EC 4.2.1.11
   2-Phospho-D-glycerate ⇌ H2O + Phosphoenolpyruvate  (cytosol)
   Genes: MAHDIM_02005 or MAHDIM_03710

4. D-Fructose-1,6-bisphosphate 1-phosphohydrolase, EC 3.1.3.11
   H2O + D-fructose-1,6-bisphosphate → Phosphate + D-fructose-6-phosphate  (cytosol)
   Genes: MAHDIM_01905

5. D-glucose-6-phosphate aldose-ketose-isomerase, EC 5.3.1.9
   D-glucose-6-phosphate ⇌ D-fructose-6-phosphate  (cytosol)
   Genes: MAHDIM_12300

6. beta-D-Glucose 6-phosphate ketol-isomerase, EC 5.3.1.9
   beta-D-Glucose 6-phosphate ⇌ D-fructose-6-phosphate  (cytosol)
   Genes: MAHDIM_12300

7. D-fructose-1,6-bisphosphate D-glyceraldehyde-3-phosphate-lyase (glycerone-phosphate-forming), EC 4.1.2.13, 4.1.2.7
   D-fructose-1,6-bisphosphate ⇌ Glycerone-phosphate + Glyceraldehyde3-phosphate  (cytosol)
   Genes: MAHDIM_11065

8. D-glyceraldehyde-3-phosphate aldose-ketose-isomerase, EC 5.3.1.1
   Glyceraldehyde3-phosphate ⇌ Glycerone-phosphate  (cytosol)
   Genes: MAHDIM_06465

9. Sedoheptulose 1,7-bisphosphate D-glyceraldehyde-3-phosphate-lyase, EC 4.1.2.13, 4.1.2.7
   Sedoheptulose 1,7-bisphosphate ⇌ Glycerone-phosphate + D-Erythrose4-phosphate  (cytosol)
   Genes: MAHDIM_11065

10. D-Fructose 1-phosphate D-glyceraldehyde-3-phosphate-lyase, EC 4.1.2.13, 4.1.2.7
   D-fructose-1-phosphate ⇌ Glycerone-phosphate + D-Glyceraldehyde  (cytosol)
   Genes: MAHDIM_11065

11. beta-D-fructose-1,6-bisphosphate D-glyceraldehyde-3-phosphate-lyase (glycerone-phosphate-forming), EC 4.1.2.13, 4.1.2.7
   1,6-di-O-phosphonato-beta-D-fructofuranose ⇌ Glycerone-phosphate + Glyceraldehyde3-phosphate  (cytosol)
   Genes: MAHDIM_11065

12. D-Glyceraldehyde-3-phosphate:NAD+ oxidoreductase(phosphorylating), EC 1.2.1.12
   Phosphate + NAD + Glyceraldehyde3-phosphate ⇌ H+ + NADH + 1,3-Bisphospho-D-glycerate  (cytosol)
   Genes: MAHDIM_03160 or MAHDIM_12715

13. ATP:3-phospho-D-glycerate 1-phosphotransferase, EC 2.7.2.3
   ATP + 3-Phosphoglycerate ⇌ ADP + 1,3-Bisphospho-D-glycerate  (cytosol)
   Genes: MAHDIM_01840

14. alpha-D-Glucose 6-phosphate ketol-isomerase, EC 5.3.1.9
   D-glucose-6-phosphate ⇌ beta-D-Glucose 6-phosphate  (cytosol)
   Genes: MAHDIM_12300

15. 3-Phospho-D-erythronate hydro-lyase, EC 4.2.1.11
   3-Phospho-D-erythronate ⇌ H2O + Phosphoenol-4-deoxy-3-tetrulosonate  (cytosol)
   Genes: MAHDIM_02005 or MAHDIM_03710

16. alpha-D-Glucose 6-phosphate ketol-isomerase, EC 5.3.1.9
   6-O-phosphonato-alpha-D-glucopyranose ⇌ 6-O-phosphonato-beta-D-fructofuranose  (cytosol)
   Genes: MAHDIM_12300

17. beta-D-Fructose 1,6-bisphosphate 1-phosphohydrolase, EC 3.1.3.11
   H2O + 1,6-di-O-phosphonato-beta-D-fructofuranose → Phosphate + 6-O-phosphonato-beta-D-fructofuranose  (cytosol)
   Genes: MAHDIM_01905

18. Fructose-bisphosphatase, EC 3.1.3.11
   H2O + 1,6-di-O-phosphonato-beta-D-fructofuranose → Phosphate + D-fructose-6-phosphate  (cytosol)
   Genes: MAHDIM_01905

Subsystem: gluconeogenesis I